1382920.3 (emmamglass/PATHGENN): Reactions with no subsystem
Organism: Helicobacter pylori oki102
81 reactions and 58 genes.
Gene identifiers with a prefix, such as vai:BU251_04515, appear to be sequence matches in KEGG and can belong to other species.

reaction | equation | compartment | EC | gene rule | PMID
(FeFe)-hydrogenase | 2 H+ + 2 Reducedferredoxin <-> 2 Oxidizedferredoxin + H2 | cytosol | 1.12.7.2, 1.12.99.- | vai:BU251_04515 or atm:ANT_22050 | -
2-oxoglutarate synthase | CO2 + H+ + Succinyl-CoA + Reducedferredoxin <-> CoA + 2-Oxoglutarate + Oxidizedferredoxin | cytosol | 1.2.7.3 | hpyb:HPOKI102_04070 or hpyb:HPOKI102_04065 or hhp:HPSH112_04070 or hpa:HPAG1_0571 | -
rxn00261 | NH3 + 2-Oxoglutarate + Oxaloacetate -> 5-(2'-Carboxyethyl)-4,6-dihydroxypicolinate + 2 O2 + 3 H+ | cytosol | 1.13.11.- | - | -
thiosulfate reductase | H2S2O3 + H2 -> H+ + Sulfite + H2S | cytosol | - | - | -
O3-Acetyl-L-serine acetate-lyase (adding hydrogen sulfide) | H2S2O3 + O-Acetyl-L-serine + trdrd <-> Sulfite + Acetate + H+ + L-Cysteine + trdox | cytosol | 2.5.1.47, 2.5.1.49 | hpyb:HPOKI102_00835 | -
Protein biosynthesis | 0.05 L-Histidine + 0.5 L-Alanine + 0.25 L-Arginine + 0.5 L-Asparagine + 0.5 L-Aspartate + 0.05 L-Cysteine + 0.25 L-Glutamine + 0.5 L-Glutamate + 0.5 Glycine + 0.5 L-Isoleucine + 0.5 L-Leucine + 0.5 L-Lysine + 0.25 L-Methionine + 0.5 L-Phenylalanine + 0.25 L-Proline + 0.5 L-Serine + 0.5 L-Threonine + 0.05 L-Tryptophan + 0.25 L-Tyrosine + 0.5 L-Valine + H2O + 20 ATP -> Protein biosynthesis + 20 ADP + 20 Phosphate | cytosol | - | - | -
Biomass Reaction | 0.4 Protein biosynthesis + 0.15 RNA transcription + 0.05 DNA replication + 0.05 Lipid + 0.2 Cofactor Pool + 20 H2O + 20 ATP -> Biomass + 20 ADP + 20 Phosphate | cytosol | - | - | -
thiazole phosphate synthesis | ATP + L-Tyrosine + L-Cysteine + 1-deoxy-D-xylulose5-phosphate -> 4-Hydroxy-benzylalcohol + H2O + CO2 + PPi + AMP + L-Alanine + 2 H+ + 4-Methyl-5--2-phosphoethyl-thiazole | cytosol | - | - | -
N-Acetylmuramoyl-Ala amidohydrolase | N-Acetylmuramoyl-Ala + H2O <-> N-Acetyl-D-muramoate + L-Alanine | cytosol | 3.5.1.28 | kzo:NCTC404_01617 or hpyb:HPOKI102_03180 or bmyc:DJ92_3771 | -
4-hydroxy-benzyl-alcohol dehydrogenase | NAD + 4-Hydroxy-benzylalcohol -> p-Hydroxybenzaldehyde + NADH + H+ | cytosol | - | - | -
Hydrogen Sulfide Nadp Oxidoreductase | 3 H2O + NADP + H2S -> NADPH + 5 H+ + Sulfite | cytosol | - | - | -
Plastoquinol:oxidized-plastocyanin oxidoreductase | Plastoquinol-9 + 2 Oxidized plastocyanin <-> Plastoquinone A + 2 Reduced plastocyanin + 2 H+ | cytosol | 1.10.9.1 | gbm:Gbem_1088 | -
Plastoquinol:oxidized-plastocyanin oxidoreductase | Plastoquinol-1 + 2 Oxidized plastocyanin <-> Plastoquinone-1 + 2 H+ + 2 Reduced plastocyanin | cytosol | 1.10.9.1 | gbm:Gbem_1088 | -
Pled | 2 GTP <-> cdiGMP + 2 PPi + 2 H+ | cytosol | 2.7.7.65 | fil:BN1229_v1_0342 or dti:Desti_0042 or salq:SYNTR_2283 or mev:Metev_1159 or spdr:G6053_08990 or gao:A2G06_00385 | -
Phosphodiesterase (Misleading) | H2O + cdiGMP <-> 5'-Phosphoguanylyl(3'->5')guanosine + H+ | cytosol | 3.1.4.52 | mad:HP15_p187g91 | -
4-(phosphonooxy)threonine:NAD oxidoreductase | NAD + 4-(Phosphonooxy)-threonine -> NADH + CO2 + 3-Amino-2-oxopropyl phosphate | cytosol | 1.1.1.262 | hpy:HP1583 or rhj:HZY79_12550 | -
Malate Oxidase | O2 + L-Malate -> H2O2 + Oxaloacetate | cytosol | 1.1.3.3 | hpyb:HPOKI102_00715 | -
Monocarboxylic acid amide amidohydrolase | Monocarboxylic acid amide + H2O <-> NH3 + Carboxylic acid | cytosol | 3.5.1.4 | vei:Veis_0353 or hpy:HP0294 | -
Acylphosphatase | 1,3-Bisphospho-D-glycerate + H2O -> 3-Phosphoglycerate + Phosphate + H+ | cytosol | 3.6.1.7 | kol:Kole_0583 | -
CTP:tRNA cytidylyltransferase | tRNA with a 3' cytidine + CTP <-> tRNA with a 3' CC + PPi + H+ | cytosol | 2.7.7.72 | psor:RSJ16_14500 | -
ATP:tRNA adenylyltransferase | tRNA with a 3' CC + ATP <-> tRNA with a 3' CCA end + PPi + H+ | cytosol | 2.7.7.72 | psor:RSJ16_14500 | -
Methanol Hydrogen Peroxide Oxidoreductase | Methanol + H2O2 -> Formaldehyde + 2 H2O | cytosol | 1.11.1.21, 1.11.1.6, 1.11.1.7 | hpyb:HPOKI102_02660 or hpyb:HPOKI102_02620 | -
3-Methyl-2-Oxobutanoate:Lipoamide Oxidoreductase(Decarboxylating And Acceptor-2-Methylpropanoylating) | Lipoamide + H+ + 3-Methyl-2-oxobutanoate -> S-(2-Methylpropionyl)-dihydrolipoamide + CO2 | cytosol | 1.2.4.4 | vbs:EGM51_15505 | -
2-oxoisovalerate dehydrogenase, putative / 3-methyl-2-oxobutanoate dehydrogenase, putative / branched-chain alpha-keto acid dehydrogenase E1 alpha subunit, putative | 2-Oxo-3-methylvalerate + H+ + Lipoamide <-> S-(2-Methylbutanoyl)-dihydrolipoamide + CO2 | cytosol | 1.2.4.4 | vbs:EGM51_15505 | -
NADH:(quinone-acceptor) oxidoreductase | Vitamin K + NADH + H+ <-> Reduced Vitamin K + NAD | cytosol | 1.6.5.2 | nfl:COO91_09406 | -
Aconitate Hydratase, Glyoxysome | Citrate <-> Isocitrate | cytosol | 4.2.1.3 | hpyb:HPOKI102_03145 | -
Purine-Nucleoside:Phosphate Ribosyltransferase | Purine + Ribose 1-phosphate -> Nebularine + Phosphate | cytosol | 2.4.2.1 | hpyb:HPOKI102_06220 or grl:LPB144_01320 | -
tRNA-guanine:queuine tRNA-ribosyltransferase | Base Q + tRNA guanine <-> tRNA queuine + Guanine | cytosol | 2.4.2.29 | psf:PSE_3210 or hpyb:HPOKI102_01710 | -
1.3.1.10-RXN | Acyl-[acyl-carrier protein] + NADP <-> trans-2,3-Dehydroacyl-[acyl-carrier protein] + NADPH + H+ | cytosol | 1.3.1.10, 1.3.1.104, 1.3.1.39 | hpyo:HPOK113_0203 | -
3'(2'),5'-BISPHOSPHATE-NUCLEOTIDASE-RXN | Adenosine 3-5-bisphosphate + H2O -> Phosphate + AMP | cytosol | 3.1.3.7 | kst:KSMBR1_2007 or dat:HRM2_10850 or capn:CBG49_08815 | -
[enzyme]-S-sulfanylcysteine:tRNA-uridine sulfurtransferase(ATP-hydrolysing) | tRNA uridine + C15812 + ATP <-> tRNA containing s2U + C15811 + PPi + AMP | cytosol | 2.8.1.4 | hpyb:HPOKI102_00090 or hpyb:HPOKI102_07055 | -
ATP:adenylylsulfate 3'-phosphotransferase | ATP + Adenylylselenate <-> 3'-Phosphoadenylylselenate + ADP + H+ | cytosol | 2.7.1.25 | ahu:A6A40_03165 or bra:BRADO1063 or brk:CWS35_01960 | -
(5-L-Glutamyl)-Peptide:Se-Methylselenocysteine 5-Glutamyltransferase | Se-Methylselenocysteine + (5-L-Glutamyl)-peptide <-> 5-L-Glutamyl-Se-methylselenocysteine + Peptide | cytosol | 2.3.2.2 | hpyb:HPOKI102_05895 | -
gamma-glutamyltranspeptidase family protein | Leukotriene C4 + H2O <-> LTD4 + 2-Aminoglutaric acid | cytosol | 2.3.2.2 | hpyb:HPOKI102_05895 | -
Gamma Glutamyl Beta Aminopropiononitrile Amidohydrolase | 2-Aminoglutaric acid + H+ + L-3-Cyanoalanine -> gamma-Glutamyl-3-aminopropiononitrile + H2O + CO2 | cytosol | - | hpyb:HPOKI102_05895 | -
precorrin-6Y C5,15-methyltransferase (decarboxylating) | Cobalt-precorrin 6B + 2 S-Adenosyl-L-methionine <-> Cobalt-precorrin 8 + CO2 + 2 S-Adenosyl-homocysteine + H+ | cytosol | 2.1.1.132 | pbq:C3V37_02295 | -
Glucose 6-Phosphate Dehydrogenase (G6P-A) | NADP + 6-O-phosphonato-alpha-D-glucopyranose <-> NADPH + H+ + 6-phospho-D-glucono-1-5-lactone | cytosol | 1.1.1.49 | hpyb:HPOKI102_05780 | -
Atp:L-Selenomethione S-Adenosyltransferase | Selenomethionine + H2O + ATP <-> Se-Adenosylselenomethionine + Phosphate + PPi + H+ | cytosol | 2.5.1.6 | hpg:HPG27_181 | -
Nicotinate Nucleotide Pyrophosphate Phosphoribosyltransferase Carboxylating | H+ + 5 PRPP + 3 Quinolinate -> 13 CO + 6 PPi + 3 Nicotinate ribonucleotide | cytosol | - | hpyb:HPOKI102_00485 | -
4-Carboxy-4-hydroxy-2-oxoadipate hydro-lyase | 4-Carboxy-4-hydroxy-2-oxoadipate <-> 4-Carboxy-2-oxo-3-hexenedioate + H2O | cytosol | 4.2.1.80 | ebw:BWG_0239 | -
dTDPglucose 4-epimerase | dTDPglucose <-> dTDP-galactose | cytosol | 5.1.3.2 | hpyb:HPOKI102_05735 | -
RNA transcription | 0.5 CTP + 0.5 UTP + 2 ATP + 0.5 GTP + H2O -> RNA transcription + 2 ADP + 2 Phosphate + PPi | cytosol | - | - | -
nitrite oxidase | O2 + 2 Nitrite -> 2 H+ + 2 Nitrate | cytosol | - | - | -
glycerol-3-phosphate acyltransferase (C14:0) | Glycerol-3-phosphate + Myristoyl-ACP -> 1-tetradecanoyl-sn-glycerol 3-phosphate + ACP | cytosol | 2.3.1.15 | - | -
1-tetradecanoyl-sn-glycerol 3-phosphate O-acyltransferase (n-C14:0) | 1-tetradecanoyl-sn-glycerol 3-phosphate + H+ + Myristoyl-ACP -> 1,2-ditetradecanoyl-sn-glycerol 3-phosphate + ACP | cytosol | 2.3.1.51 | - | -
Phosphatidate phosphatase (n-C14:0) | H2O + 1,2-ditetradecanoyl-sn-glycerol 3-phosphate -> Phosphate + H+ + 1,2-Diacyl-sn-glycerol ditetradecanoyl | cytosol | 3.1.3.4 | - | -
myristoyl-UDP-glucosyltransferase (monoglucosyl) | 1,2-Diacyl-sn-glycerol ditetradecanoyl + UDP-glucose -> Monoglucosyl-1,2 dimyristoylglycerol + UDP | cytosol | - | - | -
myristoyl-UDP-glucosyltransferase (diglucosyl) | UDP-glucose + Monoglucosyl-1,2 dimyristoylglycerol -> Diglucosyl-1,2 dimyristoylglycerol + UDP | cytosol | - | - | -
Lipid composition | 0.005 Phosphatidylglycerophosphate ditetradecanoyl + 0.005 Phosphatidylglycerophosphate dihexadecanoyl + 0.005 Diglucosyl-1,2 dipalmitoylglycerol + 0.005 Phosphatidylglycerol dioctadecanoyl + 0.005 Diglucosyl-1,2 dimyristoylglycerol + 0.005 Monoglucosyl-1,2 dipalmitoylglycerol + 0.005 Monoglucosyl-1,2 dimyristoylglycerol -> Lipid | cytosol | - | - | -
CDP-diacylglycerol synthetase (n-C14:0) | CTP + 1,2-ditetradecanoyl-sn-glycerol 3-phosphate -> PPi + H+ + CDP-1,2-ditetradecanoylglycerol | cytosol | 2.7.7.41 | - | -
Phosphatidylglycerol synthase (n-C14:0) | CDP-1,2-ditetradecanoylglycerol + Glycerol-3-phosphate -> CMP + Phosphatidylglycerophosphate ditetradecanoyl | cytosol | 2.7.8.5 | - | -
Sodium Pump | H2O [extracellular] + ATP [cytosol] + 2 K+ [extracellular] + 3 Na+ [extracellular] -> 2 K+ [cytosol] + 3 Na+ [cytosol] + ADP [cytosol] + Phosphate [cytosol] + H+ [cytosol] | several | 3.6.3.9, 7.2.2.l | - | -
Cofactor Pool | 0.005 Mn2+ + 0.005 Cl- + 0.005 BIOT + 0.005 PAN + 0.005 Pyridoxol + 0.005 Folate + 0.005 Nicotinamide + 0.005 ABEE + 0.005 Riboflavin + 0.005 Thiamin + 0.005 Co2+ + 0.005 Mg + 0.005 Na+ + 0.005 Ca2+ + 0.005 Fe2+ + 0.005 K+ + 0.005 Acetyl-CoA + 0.0005 CoA + 0.0005 FAD + 0.005 NAD + 0.005 NADH + 0.005 NADP + 0.005 NADPH + 0.005 ATP + 0.005 ADP + 0.5 Phosphate + 0.005 PPi + 0.005 GTP + 0.005 GDP -> Cofactor Pool | cytosol | - | - | -
rxn44864_c | L-Tyrosine -> Phenol + Dehydroalanine | cytosol | - | - | -
DNA replication | dATP + 0.5 dCTP + TTP + 0.5 dGTP + 4 ATP + H2O -> DNA replication + 4 ADP + 4 Phosphate + PPi | cytosol | - | - | -
Hydrogen selenide:NADP+ oxidoreductase | 3 H2O + 3 NADPH + Selenide -> 3 NADP + 10 H+ + Selenite | cytosol | 1.8.1.2 | - | -
L-Aspartate:ammonia ligase (ADP-forming) | ATP + NH3 + L-Aspartate -> L-Asparagine + ADP + Phosphate + H+ | cytosol | 6.3.1.4 | - | -
4-amino-2-methyl-5-phosphomethylpyrimidine synthetase | H2O + AIR -> 2 Formate + 4 H+ + 4-Amino-5-phosphomethyl-2-methylpyrimidine | cytosol | - | - | -
Methenyltetrahydrofolate cyclohydrolase | H2O + 5-Methyltetrahydrofolate -> 4 H+ + 10-Formyltetrahydrofolate | cytosol | 3.5.4.9 | - | -
CYSTATHIONASE-RXN | H2O + (2R)-2-azaniumyl-4-{[(2R)-2-azaniumyl-2-carboxylatoethyl]sulfanyl}butanoate -> L-Cysteine + L-Homoserine | cytosol | - | - | -
Fatty Acid Biosynthesis (N-C18:0) | 16 NADPH + 15 H+ + Acetoacetyl-ACP + 7 Malonyl-acyl-carrierprotein- -> 8 H2O + 16 NADP + 7 CO2 + 7 ACP + Octadecanoyl-ACP | cytosol | - | - | -
glycerol-3-phosphate acyltransferase (C18:0) | Octadecanoyl-ACP + H+ + Glycerol-3-phosphate -> 1-octadecanoyl-sn-glycerol 3-phosphate + ACP | cytosol | 2.3.1.15 | - | -
1-octadecanoyl-sn-glycerol 3-phosphate O-acyltransferase (n-C18:0) | 1-octadecanoyl-sn-glycerol 3-phosphate + 2 H+ + Octadecanoyl-ACP -> 1,2-dioctadecanoyl-sn-glycerol 3-phosphate + ACP | cytosol | 2.3.1.51 | - | -
CDP-diacylglycerol synthetase (n-C18:0) | CTP + 1,2-dioctadecanoyl-sn-glycerol 3-phosphate -> PPi + H+ + CDP-1,2-dioctadecanoylglycerol | cytosol | 2.7.7.41 | - | -
Phosphatidylglycerol synthase (n-C18:0) | CDP-1,2-dioctadecanoylglycerol + Glycerol-3-phosphate -> Phosphatidylglycerophosphate dioctadecanoyl + CMP | cytosol | 2.7.8.5 | - | -
phosphatidylglycerol phosphate phosphatase (n-C18:0) | H2O + Phosphatidylglycerophosphate dioctadecanoyl -> Phosphatidylglycerol dioctadecanoyl + Phosphate + H+ | cytosol | 3.1.3.27 | - | -
glycerol-3-phosphate acyltransferase (C16:0) | 2 H+ + Glycerol-3-phosphate + Palmitoyl-ACP -> ACP + 1-hexadecanoyl-sn-glycerol 3-phosphate | cytosol | 2.3.1.15 | - | -
1-hexadecanoyl-sn-glycerol 3-phosphate O-acyltransferase (n-C16:0) | 1-hexadecanoyl-sn-glycerol 3-phosphate + H+ + Palmitoyl-ACP -> 1,2-dihexadecanoyl-sn-glycerol 3-phosphate + ACP | cytosol | 2.3.1.51 | - | -
Phosphatidate phosphatase (n-C16:0) | 1,2-dihexadecanoyl-sn-glycerol 3-phosphate + H2O -> Phosphate + H+ + 1,2-Diacyl-sn-glycerol dihexadecanoyl | cytosol | 3.1.3.4 | - | -
palmitoyl-UDP-glucosyltransferase (monoglucosyl) | 1,2-Diacyl-sn-glycerol dihexadecanoyl + UDP-glucose -> Monoglucosyl-1,2 dipalmitoylglycerol + UDP | cytosol | - | - | -
palmitoyl-UDP-glucosyltransferase (diglucosyl) | UDP-glucose + Monoglucosyl-1,2 dipalmitoylglycerol -> UDP + Diglucosyl-1,2 dipalmitoylglycerol | cytosol | - | - | -
CDP-diacylglycerol synthetase (n-C16:0) | CTP + 1,2-dihexadecanoyl-sn-glycerol 3-phosphate -> PPi + H+ + CDP-1,2-dihexadecanoylglycerol | cytosol | 2.7.7.41 | - | -
Phosphatidylglycerol synthase (n-C16:0) | CDP-1,2-dihexadecanoylglycerol + Glycerol-3-phosphate -> CMP + Phosphatidylglycerophosphate dihexadecanoyl | cytosol | 2.7.8.5 | - | -
rxn41564_c | Phosphate + Phosphoenolpyruvate + H+ -> PPi + Pyruvate | cytosol | - | - | -
Oxidative Phosphorylation | NADH + 0.5 O2 + ADP + Phosphate + 2 H+ -> 2 H2O + ATP + NAD | cytosol | - | - | -
N,N'-diacetylchitobiose:phosphate N-acetyl-D-glucosaminyltransferase | Phosphate + Chitobiose -> N-Acetyl-beta-D-glucosamine + 2-acetamido-2-deoxy-1-O-phosphonato-alpha-D-glucopyranose | cytosol | 2.4.1.280 | - | -
ATP:N-acetyl-D-glucosamine 1-phosphotransferase | ATP + N-Acetyl-beta-D-glucosamine <-> 2-acetamido-2-deoxy-1-O-phosphonato-alpha-D-glucopyranose + ADP + H+ | cytosol | 2.7.1.162 | rva:Rvan_3095 | -
Acetyl-Coa Carboxylase (Biotin-Dependent) | Carboxybiotin-carboxyl-carrier protein + Acetyl-CoA <-> Holo-[carboxylase] + Malonyl-CoA | cytosol | 6.4.1.2 | hpc:HPPC_04800 or hpyb:HPOKI102_04225 | -
biotin carboxylase | ATP + H2CO3 + Holo-[carboxylase] <-> ADP + Phosphate + H+ + Carboxybiotin-carboxyl-carrier protein | cytosol | 6.3.4.14 | hpa:HPAG1_1022 | -
Cytochrome C Oxidase | 4 Cytochrome c2+ + O2 + 4 H+ <-> 4 Cytochrome c3+ + 2 H2O | cytosol | 1.7.2.1, 1.9.3.1 | hhy:Halhy_4875 or rbar:AWN76_001580 or gst:HW35_16095 or ntr:B0W44_04525 | -
Thiosulfate:ferricytochrome-c oxidoreductase | 2 H2S2O3 + 2 Cytochrome c3+ -> Tetrathionate + 2 H+ + 2 Cytochrome c2+ | cytosol | 1.8.2.2 | - | -